iJL197 (jclachance/iJL208): Nucleotide Salvage Pathway
Organism: an organism or community that the file does not name
62 reactions and 31 genes.

1. Adenosine deaminase (ADA), EC 3.5.4.4
   Adenosine + H2O + H+ <-> Inosine + Ammonium  (cytosol)
   Genes: Mfl215

2. purine-nucleoside phosphorylase (Inosine) (PUNP5), EC 2.4.2.1, 2.4.2.15
   Inosine + Phosphate <-> Hypoxanthine + alpha-D-Ribose 1-phosphate  (cytosol)
   Genes: deoD

3. hypoxanthine phosphoribosyltransferase (Hypoxanthine) (HXPRT), EC 2.4.2.8
   Hypoxanthine + 5-Phospho-alpha-D-ribose 1-diphosphate -> IMP + Diphosphate  (cytosol)
   Genes: hpt

4. adenylosuccinate synthase (ADSS), EC 6.3.4.4
   L-Aspartate + GTP + IMP -> N6-(1,2-Dicarboxyethyl)-AMP + GDP + 2 H+ + Phosphate  (cytosol)
   Genes: Mfl074

5. Adenylsuccinate lyase (ADSL1r), EC 4.3.2.2
   N6-(1,2-Dicarboxyethyl)-AMP <-> AMP + Fumarate  (cytosol)
   Genes: Mfl075

6. IMP dehydrogenase (IMPD), EC 1.1.1.205
   H2O + IMP + NAD+ -> H+ + NADH + Xanthosine 5'-phosphate  (cytosol)
   Genes: Mfl343

7. GMP synthase (GMPS2), EC 6.3.5.2
   ATP + L-Glutamine + H2O + Xanthosine 5'-phosphate -> AMP + L-Glutamate + GMP + 2 H+ + Diphosphate  (cytosol)
   Genes: Mfl342

8. guanylate kinase (GMP:ATP) (GK1), EC 2.7.4.8
   ATP + GMP <-> ADP + GDP  (cytosol)
   Genes: gmk

9. guanylate kinase (GMP:dATP) (GK2), EC 2.7.4.8
   dATP + GMP <-> dADP + GDP  (cytosol)
   Genes: gmk

10. deoxyadenylate kinase (DADK), EC 2.7.4.11, 2.7.4.13, 2.7.4.3
   ATP + dAMP <-> ADP + dADP  (cytosol)
   Genes: adk

11. Pyruvate kinase(6) (dADP:dATP) (PYK6)
   dADP + H+ + Phosphoenolpyruvate -> dATP + Pyruvate  (cytosol)
   Genes: Mfl175

12. purine-nucleoside phosphorylase (Adenosine) (PUNP1), EC 2.4.2.1
   Adenosine + Phosphate <-> Adenine + alpha-D-Ribose 1-phosphate  (cytosol)
   Genes: deoD

13. adenine phosphoribosyltransferase (ADPT), EC 2.4.2.7, 2.4.2.8
   Adenine + 5-Phospho-alpha-D-ribose 1-diphosphate -> AMP + Diphosphate  (cytosol)
   Genes: apt

14. purine-nucleoside phosphorylase (Deoxyadenosine) (PUNP2), EC 2.4.2.1
   Deoxyadenosine + Phosphate <-> 2-Deoxy-D-ribose 1-phosphate + Adenine  (cytosol)
   Genes: deoD

15. purine-nucleoside phosphorylase (Deoxyguanosine) (PUNP4), EC 2.4.2.1, 2.4.2.4
   Deoxyguanosine + Phosphate <-> 2-Deoxy-D-ribose 1-phosphate + Guanine  (cytosol)
   Genes: deoD

16. guanine deaminase (GUAD), EC 3.5.4.3
   Guanine + H2O + H+ -> Ammonium + Xanthine  (cytosol)
   Genes: Mfl215

17. Guanine phosphoribosyltransferase (GUAPRT), EC 2.4.2.22, 2.4.2.7, 2.4.2.8
   Guanine + 5-Phospho-alpha-D-ribose 1-diphosphate -> GMP + Diphosphate  (cytosol)
   Genes: hpt

18. purine-nucleoside phosphorylase (Guanosine) (PUNP3), EC 2.4.2.1, 2.4.2.15
   Guanosine + Phosphate <-> Guanine + alpha-D-Ribose 1-phosphate  (cytosol)
   Genes: deoD

19. pyrimidine-nucleoside phosphorylase (uracil) (PYNP2r), EC 2.4.2.2, 2.4.2.3
   Phosphate + Uridine <-> alpha-D-Ribose 1-phosphate + Uracil  (cytosol)
   Genes: deoA

20. uracil phosphoribosyltransferase (UPPRT), EC 2.4.2.9
   5-Phospho-alpha-D-ribose 1-diphosphate + Uracil -> Diphosphate + UMP  (cytosol)
   Genes: upp

21. UMP kinase (UMPK), EC 2.7.4.14, 2.7.4.22, 2.7.4.4
   ATP + UMP <-> ADP + UDP  (cytosol)
   Genes: adk or pyrH or gmk

22. adenylate kinase (ADK1), EC 2.7.4.3
   AMP + ATP <-> 2 ADP  (cytosol)
   Genes: adk

23. Ap4A hydrolase, asymmetrically (AP4AH1), EC 3.6.1.17, 3.6.1.61
   P1,P4-Bis(5'-adenosyl) tetraphosphate + H2O -> AMP + ATP + 2 H+  (cytosol)
   Genes: Mfl278 Closed in the default model.

24. 3',5'-bisphosphate nucleotidase (BPNT), EC 3.1.3.7, 3.1.3.97
   H2O + Adenosine 3',5'-bisphosphate -> AMP + Phosphate  (cytosol)
   Genes: Mfl278

25. cytidine deaminase (CYTD), EC 3.5.4.5
   Cytidine + H2O + H+ <-> Ammonium + Uridine  (cytosol)
   Genes: cdd and Mfl466 and folA

26. uridine kinase (ATP:Uridine) (URIK1), EC 2.7.1.213, 2.7.1.48
   ATP + Uridine -> ADP + H+ + UMP  (cytosol)
   Genes: udk

27. uridine kinase (GTP:Uridine) (URIK2), EC 2.7.1.48
   GTP + Uridine -> GDP + H+ + UMP  (cytosol)
   Genes: udk

28. uridine kinase (ITP:Uridine) (URIK3), EC 2.7.1.48
   ITP + Uridine -> H+ + IDP + UMP  (cytosol)
   Genes: udk

29. Pyruvate kinase(5) (IDP:ITP) (PYK5), EC 2.7.1.40
   H+ + IDP + Phosphoenolpyruvate -> ITP + Pyruvate  (cytosol)
   Genes: Mfl175

30. Nucleoside triphosphate pyrophosphorylase (itp) (NTPP9), EC 3.6.1.-, 3.6.1.8, 3.6.1.9
   H2O + ITP -> H+ + IMP + Diphosphate  (cytosol)
   Genes: Mfl375

31. cytidine kinase (ATP) (CYTDK1), EC 2.7.1.213, 2.7.1.48
   ATP + Cytidine -> ADP + CMP + H+  (cytosol)
   Genes: udk

32. cytidine kinase (GTP) (CYTDK2), EC 2.7.1.213, 2.7.1.48
   Cytidine + GTP -> CMP + GDP + H+  (cytosol)
   Genes: udk

33. cytidylate kinase (CMP) (CYTK1), EC 2.7.4.14, 2.7.4.25
   ATP + CMP <-> ADP + CDP  (cytosol)
   Genes: cmk

34. Pyruvate kinase(4) (CDP:CTP) (PYK4), EC 2.7.1.40
   CDP + H+ + Phosphoenolpyruvate -> CTP + Pyruvate  (cytosol)
   Genes: Mfl175

35. ribonucleoside-diphosphate reductase (CDP) (RNDR3), EC 1.17.4.1
   CDP + Reduced thioredoxin -> dCDP + H2O + Oxidized thioredoxin  (cytosol)
   Genes: Mfl528 and nrdI and nrdF

36. Pyruvate kinase(8) (dCDP:dCTP) (PYK8)
   dCDP + H+ + Phosphoenolpyruvate -> dCTP + Pyruvate  (cytosol)
   Genes: Mfl175

37. cytidylate kinase (dCMP) (CYTK2), EC 2.7.4.13, 2.7.4.14, 2.7.4.25
   ATP + dCMP -> ADP + dCDP  (cytosol)
   Genes: cmk Closed in the default model.

38. deoxyadenosine kinase (DADNK), EC 2.7.1.145, 2.7.1.74, 2.7.1.76
   ATP + Deoxyadenosine -> ADP + dAMP + H+  (cytosol)
   Genes: Mfl547

39. deoxycytidine deaminase (DCYTD), EC 3.5.4.5
   Deoxycytidine + H2O + H+ -> Deoxyuridine + Ammonium  (cytosol)
   Genes: (cdd and Mfl466 and folA) or (cdd and Mfl466 and folA) Closed in the default model.

40. deoxyuridine kinase (ATP:Deoxyuridine) (DURIK1), EC 2.7.1.145, 2.7.1.21
   ATP + Deoxyuridine -> ADP + dUMP + H+  (cytosol)
   Genes: tdk

41. thymidylate synthase (TMDS), EC 2.1.1.45
   dUMP + 5,10-Methylenetetrahydrofolate -> 7,8-Dihydrofolate + dTMP  (cytosol)
   Genes: thyA

42. dTMP kinase (DTMPK), EC 2.7.4.12, 2.7.4.13, 2.7.4.9
   ATP + dTMP <-> ADP + dTDP  (cytosol)
   Genes: tmk

43. Pyruvate kinase(7) (dTDP:dTTP) (PYK7)
   dTDP + H+ + Phosphoenolpyruvate -> dTTP + Pyruvate  (cytosol)
   Genes: Mfl175

44. uridylate kinase (dUMP) (URIDK2r), EC 2.7.4.13, 2.7.4.4, 2.7.4.9
   ATP + dUMP <-> ADP + dUDP  (cytosol)
   Genes: gmk

45. Pyruvate kinase(10) (dGDP:dGTP) (PYK10)
   dUDP + H+ + Phosphoenolpyruvate -> dUTP + Pyruvate  (cytosol)
   Genes: Mfl175

46. dUTP diphosphatase (DUTPDP), EC 3.6.1.-, 3.6.1.23, 3.6.1.9
   dUTP + H2O -> dUMP + H+ + Diphosphate  (cytosol)
   Genes: Mfl257

47. deoxyguanosine kinase (DGNSK), EC 2.7.1.113, 2.7.1.145, 2.7.1.74
   ATP + Deoxyguanosine -> ADP + dGMP + H+  (cytosol)
   Genes: Mfl547

48. deoxyguanylate kinase (dGMP:ATP) (DGK1), EC 2.7.4.12, 2.7.4.13, 2.7.4.8
   ATP + dGMP <-> ADP + dGDP  (cytosol)
   Genes: gmk

49. Pyruvate kinase(9) (dGDP:dGTP) (PYK9)
   dGDP + H+ + Phosphoenolpyruvate -> dGTP + Pyruvate  (cytosol)
   Genes: Mfl175

50. Gp4G hydrolase, assymetrically (GP4GH1)
   P1,P4-Bis(5'-guanosyl) tetraphosphate + H2O -> GMP + GTP + 2 H+  (cytosol)
   Genes: Mfl278 Closed in the default model.

51. Nucleoside triphosphate pyrophosphorylase (xtp) (NTPP11), EC 3.6.1.-, 3.6.1.66
   H2O + XTP -> H+ + Diphosphate + Xanthosine 5'-phosphate  (cytosol)
   Genes: Mfl375 Closed in the default model.

52. phosphoribosylpyrophosphate synthetase (PRPPS), EC 2.7.6.1
   ATP + alpha-D-Ribose 5-phosphate <-> AMP + H+ + 5-Phospho-alpha-D-ribose 1-diphosphate  (cytosol)
   Genes: Mfl076

53. purine-nucleoside phosphorylase (Deoxyinosine) (PUNP6), EC 2.4.2.1, 2.4.2.4
   Deoxyinosine + Phosphate -> 2-Deoxy-D-ribose 1-phosphate + Hypoxanthine  (cytosol)
   Genes: deoD Closed in the default model.

54. purine-nucleoside phosphorylase (Xanthosine) (PUNP7), EC 2.4.2.-, 2.4.2.1
   Phosphate + Xanthosine -> alpha-D-Ribose 1-phosphate + Xanthine  (cytosol)
   Genes: deoD Closed in the default model.

55. pyruvate kinase (PYK), EC 2.7.1.40
   ADP + H+ + Phosphoenolpyruvate -> ATP + Pyruvate  (cytosol)
   Genes: Mfl175

56. Pyruvate kinase(2) (UDP:UTP) (PYK2), EC 2.7.1.40
   H+ + Phosphoenolpyruvate + UDP -> Pyruvate + UTP  (cytosol)
   Genes: Mfl175

57. CTP synthase (glutamine) (CTPS2), EC 6.3.4.2
   ATP + L-Glutamine + H2O + UTP -> ADP + CTP + L-Glutamate + 2 H+ + Phosphate  (cytosol)
   Genes: pyrG

58. Pyruvate kinase(3) (UDP:UTP) (PYK3), EC 2.7.1.40
   GDP + H+ + Phosphoenolpyruvate -> GTP + Pyruvate  (cytosol)
   Genes: Mfl175

59. ribonucleoside-diphosphate reductase (ADP) (RNDR1), EC 1.17.4.1
   ADP + Reduced thioredoxin -> dADP + H2O + Oxidized thioredoxin  (cytosol)
   Genes: Mfl528 and nrdI and nrdF

60. ribonucleoside-diphosphate reductase (GDP) (RNDR2), EC 1.17.4.1
   GDP + Reduced thioredoxin -> dGDP + H2O + Oxidized thioredoxin  (cytosol)
   Genes: Mfl528 and nrdI and nrdF

61. ribonucleoside-diphosphate reductase (UDP) (RNDR4), EC 1.17.4.1
   Reduced thioredoxin + UDP -> dUDP + H2O + Oxidized thioredoxin  (cytosol)
   Genes: Mfl528 and nrdI and nrdF

62. thymidine kinase (ATP:thymidine) (TMDK1), EC 2.7.1.145, 2.7.1.21
   ATP + Thymidine -> ADP + dTMP + H+  (cytosol)
   Genes: tdk

Genes: Mfl215, adk, apt, Mfl075, Mfl074, Mfl278, pyrG, cdd, Mfl466, folA, udk, cmk, Mfl547, gmk, tmk, tdk, Mfl257, Mfl342, hpt, Mfl343, Mfl375, Mfl076, deoD, Mfl175, deoA, Mfl528, nrdI, nrdF, thyA, pyrH, upp